Galactose metabolism in Arabidopsis thaliana
Subsystem of Model Exported from COBRA Toolbox (emilpaulitz/PCM), a genome-scale metabolic model of Arabidopsis thaliana. It holds 7 reactions and 8 genes.

reaction | equation | compartment | EC | gene rule | PMID
galactosylglycerol galactohydrolase | H2O, water + 3-beta-D-Galactosyl-sn-glycerol => Glycerol + D-Galactose | chloroplast | 3.2.1.22 | - | -
D-galactose 1-epimerase; | D-Galactose <=> alpha-D-Galactose | chloroplast | 5.1.3.3 | unknown gene | -
ATP:alpha-D-galactose 1-phosphotransferase | Adenosine 5-triphosphate + H+, proton + alpha-D-Galactose <=> Adenosine 5-diphosphate + alpha-D-Galactose 1-phosphate | chloroplast | 2.7.1.6 | Potri.008G102800 or Potri.010G148100 | -
UDP-glucose:alpha-D-galactose-1-phosphate uridylyltransferase | UDP-Glucose + alpha-D-Galactose 1-phosphate <=> UDP-alpha-D-galactose + 2 H+, proton + Glucose 1-phosphate | chloroplast | 2.7.7.12 | - | -
UTP:alpha-D-galactose-1-phosphate uridylyltransferase | Uridine triphosphate + alpha-D-Galactose 1-phosphate <=> Diphosphate, Pyrophosphate + UDP-alpha-D-galactose + H+, proton | chloroplast | 2.7.7.10, 2.7.7.64 | Potri.002G077400 or Potri.005G183200 or Potri.019G034400 or Potri.006G233200 | -
alpha-D-Glucose 1-phosphate 1,6-phosphomutase | 2 H+, proton + Glucose 1-phosphate <=> alpha-D-Glucose 6-phosphate | chloroplast | 5.4.2.2 | LOC100838190 or lcl_NC_016133.3_prot_XP_003571717.2_3260 | -
sucrose glucohydrolase | H2O, water + Sucrose => Glucose + D-Fructose | chloroplast | 3.2.1.10, 3.2.1.20, 3.2.1.26, 3.2.1.48 | - | -

Genes: LOC100838190, lcl_NC_016133.3_prot_XP_003571717.2_3260, Potri.008G102800, Potri.010G148100, Potri.002G077400, Potri.005G183200, Potri.019G034400, Potri.006G233200